One subsystem of Path2Models BMID000000141943, a genome-scale metabolic model of Nitrobacter winogradskyi (strain Nb-255 / ATCC 25391): 5 reactions and 8 genes.
The model assigns no subsystems; reactions are grouped by the KEGG pathway of their KEGG reaction, so a group may be only a fragment of its pathway. Arrows are two-way because the pipeline did not curate directions.

1. L-glutamate:NAD+ oxidoreductase (deaminating), EC 1.4.1.2, 1.4.1.3, 1.4.1.4
   H2O + NAD(+) + L-glutamate <=> H(+) + NADH(2-) + NH4(+) + 2-oxoglutarate  (intracellular)
   Genes: Nwi_2286 or Nwi_2953 or Nwi_2954 or Nwi_2980

2. L-Alanine:NAD+ oxidoreductase (deaminating), EC 1.4.1.1
   H2O + L-alanine zwitterion + NAD(+) <=> H(+) + NADH(2-) + NH4(+) + pyruvate  (intracellular)
   Genes: Nwi_2413

3. (5-L-glutamyl)-peptide:taurine 5-glutamyltransferase, EC 2.3.2.2
   taurine + (5-L-Glutamyl)-peptide <=> a peptide + 5-Glutamyl-taurine  (intracellular)
   Genes: Nwi_0161

4. ATP:acetate phosphotransferase, EC 2.7.2.1, 2.7.2.15
   acetyl phosphate(2-) + ADP <=> acetate + ATP  (intracellular)
   Genes: Nwi_1948 or MetaCyc_GJEG_1987_MONOMER

5. acetyl-CoA:phosphate acetyltransferase, EC 2.3.1.8
   CoA + acetyl phosphate(2-) <=> acetyl-CoA(4-) + phosphate  (intracellular)
   Genes: MetaCyc_GJEG_1987_MONOMER

Genes: Nwi_2286, Nwi_2953, Nwi_2954, Nwi_2980, Nwi_0161, Nwi_1948, MetaCyc_GJEG_1987_MONOMER, Nwi_2413

Subsystem: Taurine and hypotaurine metabolism